Valine, leucine and isoleucine degradation in an organism or community that the file does not name
Subsystem of MEint11576_SEED_model (celawson87/reverseEcology), a genome-scale metabolic model of an organism or community that the file does not name. It holds 8 reactions and 7 genes.
The model file names no subsystems; reactions are grouped by the subsystem or pathway that their identifiers have in BiGG, VMH, KEGG or MetaCyc, so a group may be only a fragment of its pathway.

1. (S)-3-Hydroxyisobutyryl-CoA hydro-lyase, EC 4.2.1.17
   Methacrylyl-CoA + H2O <-> (S)-3-Hydroxyisobutyryl-CoA  (cytosol_0)
   Genes: kb|g.261658.CDS.12 or (kb|g.261658.CDS.19 or kb|g.261658.CDS.422)

2. (2S,3S)-3-hydroxy-2-methylbutanoyl-CoA:NAD+ oxidoreductase, EC 1.1.1.35
   2-methyl-3-hydroxy-butyryl-CoA + NAD <-> H+ + 2-Methylacetoacetyl-CoA + NADH  (cytosol_0)
   Genes: unknown gene and kb|g.261658.CDS.735

3. Propanoyl-CoA:acetyl-CoA C-acyltransferase, EC 2.3.1.16
   Propionyl-CoA + Acetyl-CoA <-> 2-Methylacetoacetyl-CoA + CoA  (cytosol_0)
   Genes: kb|g.261658.CDS.312

4. 3-methylbutanoyl-CoA:enzyme N6-(dihydrolipoyl)lysine, EC 2.3.1.168
   Isovaleryl-CoA + Dihydrolipoamide <-> S-(3-Methylbutanoyl)-dihydrolipoamide-E + CoA  (cytosol_0)
   Genes: kb|g.261658.CDS.563

5. 2 Methyl 3 oxopropanoyl CoA CoA carbonylmutase, EC 5.4.99.2
   L-methylmalonyl-CoA <-> Succinyl-CoA  (cytosol_0)
   Genes: kb|g.261658.CDS.945

6. (S)-2-methylbutanoyl-CoA:enzyme N6-(dihydrolipoyl)lysine, EC 2.3.1.168
   Dihydrolipoamide + 2-Methylbutyryl-CoA <-> CoA + S-(2-Methylbutanoyl)-dihydrolipoamide-E  (cytosol_0)
   Genes: kb|g.261658.CDS.563

7. (2S,3S)-3-Hydroxy-2-methylbutanoyl-CoA hydro-liase, EC 4.2.1.17
   2-methyl-3-hydroxy-butyryl-CoA <-> H2O + Tiglyl-CoA  (cytosol_0)
   Genes: kb|g.261658.CDS.19 or kb|g.261658.CDS.422

8. 2-methylpropanoyl-CoA:enzyme N6-(dihydrolipoyl)lysine, EC 2.3.1.168
   Dihydrolipoamide + Isobutyryl-CoA <-> CoA + S-(2-Methylpropionyl)-dihydrolipoamide  (cytosol_0)
   Genes: kb|g.261658.CDS.563